Arginine and proline metabolism in Nigerium massiliense SIT5
Subsystem of EMBL GEMs Nigerium massiliense SIT5, a genome-scale metabolic model of Nigerium massiliense SIT5. It holds 33 reactions and 26 genes.
The model file names no subsystems; reactions are grouped by the subsystem or pathway that their identifiers have in BiGG, VMH, KEGG or MetaCyc, so a group may be only a fragment of its pathway.

reaction | equation | compartment | EC | gene rule | PMID
Acetylornithine deacetylase | N2-Acetyl-L-ornithine + H2O → Acetate + Ornithine | cytosol | 3.5.1.16 | WP_040159115.1 or WP_040159543.1 | -
Ornithine carbamoyltransferase | Carbamoyl phosphate + Ornithine ⇌ L-Citrulline + H+ + Phosphate | cytosol | 2.1.3.3 | WP_040159474.1 | -
Argininosuccinate synthase | L-Aspartate + ATP + L-Citrulline → AMP + N(omega)-(L-Arginino)succinate + H+ + Diphosphate | cytosol | 6.3.4.5 | WP_040161154.1 | -
Argininosuccinate lyase | N(omega)-(L-Arginino)succinate ⇌ L-Arginine + Fumarate | cytosol | 4.3.2.1 | WP_040161154.1 or WP_082034431.1 | -
Ornithine cyclodeaminase | Ornithine → Ammonium + L-Proline | cytosol | 4.3.1.12 | WP_082034505.1 | -
Proline dehydrogenase | FAD + L-Proline → 1-Pyrroline-5-carboxylate + FADH2 + H+ | cytosol | 1.5.99.8 | WP_040162138.1 | -
1-pyrroline-5-carboxylate dehydrogenase | 1-Pyrroline-5-carboxylate + 2 H2O + NAD+ → L-Glutamate + H+ + NADH | cytosol | 1.5.1.12 | WP_040160338.1 | -
N-acetylglutamate synthase | Acetyl-CoA + L-Glutamate → N-Acetyl-L-glutamate + CoA + H+ | cytosol | 2.3.1.1 | WP_040157352.1 | -
Acetylglutamate kinase | N-Acetyl-L-glutamate + ATP → N-Acetyl-L-glutamyl 5-phosphate + ADP | cytosol | 2.7.2.8 | WP_040157938.1 | -
N-acetyl-g-glutamyl-phosphate reductase | N-Acetyl-L-glutamate 5-semialdehyde + NADP+ + Phosphate ⇌ N-Acetyl-L-glutamyl 5-phosphate + H+ + NADPH | cytosol | 1.2.1.38 | WP_040157941.1 | -
Acetylornithine transaminase | N2-Acetyl-L-ornithine + 2-Oxoglutarate ⇌ N-Acetyl-L-glutamate 5-semialdehyde + L-Glutamate | cytosol | 2.6.1.11 | WP_040157350.1 | -
N-acetylornithine deacetylase | N-Acetyl-L-glutamate 5-semialdehyde + H2O → Acetate + L-Glutamate 5-semialdehyde | cytosol | - | WP_040159115.1 or WP_040159543.1 | -
L-glutamate 5-semialdehyde dehydratase (spontaneous) | L-Glutamate 5-semialdehyde → 1-Pyrroline-5-carboxylate + H+ + H2O | cytosol | - | none (spontaneous) | -
Pyrroline-5-carboxylate reductase | 1-Pyrroline-5-carboxylate + 2 H+ + NADPH → NADP+ + L-Proline | cytosol | 1.5.1.2 | WP_040159840.1 | -
Pyrroline-5-carboxylate reductase(nadh) | 1-Pyrroline-5-carboxylate + 2 H+ + NADH → NAD+ + L-Proline | cytosol | 1.5.99.8 | WP_040159840.1 | -
Glutamate 5-kinase | ATP + L-Glutamate → ADP + L-Glutamate 5-phosphate | cytosol | 2.7.2.11 | WP_072042041.1 | -
Glutamate-5-semialdehyde dehydrogenase | L-Glutamate 5-phosphate + H+ + NADPH → L-Glutamate 5-semialdehyde + NADP+ + Phosphate | cytosol | 1.2.1.41 | WP_040161276.1 | -
Glutamate 5 semialdehyde dehydrogenase | L-Glutamate 5-phosphate + H+ + NADH → L-Glutamate 5-semialdehyde + NAD+ + Phosphate | cytosol | 1.2.1.41 | WP_040161276.1 | -
2-keto-4-methylthiobutyrate transamination | L-Glutamate + 2-keto-4-methylthiobutyrate → 2-Oxoglutarate + L-Methionine | cytosol | 2.6.1.5, 2.6.1.57 | WP_040159000.1 or WP_040159206.1 | -
4-aminobutyrate transaminase | 4-Aminobutanoate + 2-Oxoglutarate → L-Glutamate + Succinic semialdehyde | cytosol | 2.6.1.19 | WP_040160778.1 or WP_052462732.1 | -
Succinate-semialdehyde dehydrogenase (NAD) | H2O + NAD+ + Succinic semialdehyde → 2 H+ + NADH + Succinate | cytosol | 1.2.1.24 | WP_040158851.1 | -
Succinate-semialdehyde dehydrogenase (NADP) | H2O + NADP+ + Succinic semialdehyde → 2 H+ + NADPH + Succinate | cytosol | 1.2.1.79 | WP_040158851.1 | -
Ornithine transaminase | 2-Oxoglutarate + Ornithine → L-Glutamate + L-Glutamate 5-semialdehyde | cytosol | 2.6.1.13 | WP_052462294.1 | -
Putrescine Transaminase | 2-Oxoglutarate + Putrescine → 4-Aminobutanal + L-Glutamate | cytosol | 2.6.1.82 | - | -
Adenosylmethionine decarboxylase | S-Adenosyl-L-methionine + H+ → S-Adenosylmethioninamine + CO2 | cytosol | 4.1.1.50 | - | -
Spermidine synthase | S-Adenosylmethioninamine + Putrescine → 5-Methylthioadenosine + H+ + Spermidine | cytosol | 2.5.1.16 | - | -
5  methylthioadenosine phosphorylase | 5-Methylthioadenosine + Phosphate → Adenine + 5-Methylthio-5-deoxy-D-ribose 1-phosphate | cytosol | 2.4.2.28 | WP_040161212.1 | -
5-methylthioribose-1-phosphate isomerase | 5-Methylthio-5-deoxy-D-ribose 1-phosphate ⇌ 5-Methylthio-5-deoxy-D-ribulose 1-phosphate | cytosol | 5.3.1.23 | - | -
5-Methylthio-5-deoxy-D-ribulose 1-phosphate dehydratase | 5-Methylthio-5-deoxy-D-ribulose 1-phosphate → H2O + 2,3-diketo-5-methylthio-1-phosphopentane | cytosol | 4.2.1.109 | - | -
2 3 diketo 5 methylthio 1 phosphopentane degradation reaction | 3 H2O + 2,3-diketo-5-methylthio-1-phosphopentane → Formate + 6 H+ + Phosphate + 2-keto-4-methylthiobutyrate | cytosol | - | - | -
Agmatinase | Agmatine + H2O → Putrescine + Urea | cytosol | 3.5.3.11 | WP_040160514.1 | -
Aminopeptidase (pro-gly) | H2O + L-Prolinylglycine → Glycine + L-Proline | cytosol | - | WP_082034743.1 | -
Carbamoyl-phosphate synthase (glutamine-hydrolysing) | 2 ATP + L-Glutamine + H2O + Bicarbonate → 2 ADP + Carbamoyl phosphate + L-Glutamate + 2 H+ + Phosphate | cytosol | 6.3.5.5 | WP_040160580.1 or WP_040160583.1 | -